One subsystem of Path2Models BMID000000142827, a genome-scale metabolic model of Helicobacter pylori (strain SouthAfrica7): 15 reactions and 24 genes.
The model assigns no subsystems; reactions are grouped by the KEGG pathway of their KEGG reaction, so a group may be only a fragment of its pathway. Arrows are two-way because the pipeline did not curate directions.

- 2 H(+) + CO(2) + 2 reduced ferredoxin + succinyl-CoA(5-) <-> CoA + 2 oxidized ferredoxin + 2-oxoglutarate in the intracellular. 2-oxoglutarate:ferredoxin oxidoreductase (decarboxylating) (EC 1.2.7.3), encoded by HPSA_02735 or HPSA_02740 or HPSA_02745 or HPSA_02750. KEGG R01197.
- CO(2) + 2-oxoglutarate + NADPH <-> NADP(+) + isocitrate(3-) in the intracellular. Isocitrate:NADP+ oxidoreductase (decarboxylating) (EC 1.1.1.42), encoded by HPSA_00125. KEGG R00267.
- H2O + cis-aconitate(3-) <-> isocitrate(3-) in the intracellular. isocitrate hydro-lyase (cis-aconitate-forming) (EC 4.2.1.3), encoded by HPSA_03745. KEGG R01900.
- (6R)-5,10-methylenetetrahydrofolate + NADP(+) <-> (6R)-5,10-methenyltetrahydrofolate + NADPH in the intracellular. 5,10-methylenetetrahydrofolate:NADP+ oxidoreductase (EC 1.5.1.5), encoded by HPSA_02670. KEGG R01220.
- H2O + (6R)-5,10-methenyltetrahydrofolate <-> H(+) + 10-formyltetrahydrofolate(2-) in the intracellular. 5,10-Methenyltetrahydrofolate 5-hydrolase (decyclizing) (EC 3.5.4.9, 6.3.4.3), encoded by HPSA_02670. KEGG R01655.
- H(+) + CO(2) + reduced ferredoxin + acetyl-CoA(4-) <-> CoA + oxidized ferredoxin + pyruvate in the intracellular. pyruvate:ferredoxin 2-oxidoreductase (CoA-acetylating) (EC 1.2.7.-, 1.2.7.1), encoded by HPSA_05390 or HPSA_05395 or HPSA_05400 or HPSA_05405. KEGG R01196.
- H2O + pyruvate + ATP <-> 2 H(+) + AMP + phosphoenolpyruvate + phosphate in the intracellular. ATP:pyruvate,water phosphotransferase (EC 2.7.9.2), encoded by HPSA_00610. KEGG R00199.
- H2O + cis-aconitate(3-) <-> citrate in the intracellular. citrate hydro-lyase (cis-aconitate-forming) (EC 4.2.1.3, 4.2.1.4), encoded by HPSA_03745. KEGG R01325.
- CoA + citrate + ATP <-> acetyl-CoA(4-) + oxaloacetate + ADP + phosphate in the intracellular. acetyl-CoA:oxaloacetate C-acetyltransferase [(pro-S)-carboxymethyl-forming, ADP-phosphorylating] (EC 2.3.3.8, 4.1.3.6), encoded by HPSA_00120. KEGG R00352.
- CoA + acetoacetyl-CoA(4-) <-> 2 acetyl-CoA(4-) in the intracellular. Acetyl-CoA:acetyl-CoA C-acetyltransferase (EC 2.3.1.16, 2.3.1.9), encoded by HPSA_03270. KEGG R00238.
- CoA + acetyl phosphate(2-) <-> acetyl-CoA(4-) + phosphate in the intracellular. acetyl-CoA:phosphate acetyltransferase (EC 2.3.1.8), encoded by HPSA_04390. KEGG R00230.
- H(+) + malonyl-CoA(5-) + ADP + phosphate <-> acetyl-CoA(4-) + ATP + bicarbonate in the intracellular. Acetyl-CoA:carbon-dioxide ligase (ADP-forming) (EC 6.4.1.2), encoded by HPSA_02575 or HPSA_04770 or HPSA_05250 or HPSA_05255. KEGG R00742.
- acetyl phosphate(2-) + ADP <-> acetate + ATP in the intracellular. ATP:acetate phosphotransferase (EC 2.7.2.1, 2.7.2.15), encoded by HPSA_04385. KEGG R00315.
- H(+) + succinate(2-) + FAD <-> H(+) + FADH2 + fumarate(2-) in the intracellular. Succinate:(acceptor) oxidoreductase (EC 1.3.5.1, 1.3.99.1), encoded by HPSA_00960 or HPSA_00965 or HPSA_00970. KEGG R00408.
- H2O + fumarate(2-) <-> (S)-malate in the intracellular. (S)-malate hydro-lyase (fumarate-forming) (EC 4.2.1.2), encoded by HPSA_06520. KEGG R01082.

Subsystem: Carbon fixation pathways in prokaryotes